One subsystem of genome-scale metabolic model for Pseudomonas aeruginosa PAO1 (medeirosfilho1/Integration-paeruginosa), a genome-scale metabolic model of Pseudomonas aeruginosa PAO1: 87 reactions and 54 genes (part 6 of 10).

(continued) foaB and PA5188) or (PA2550 and PA2767 and faoA and PA3454) or (PA2550 and PA2767 and PA3454 and PA5188) or (PA2550 and PA2841 and PA2940 and faoA) or (PA2550 and PA2841 and PA2940 and PA5188) or (PA2550 and PA2841 and foaB and faoA) or (PA2550 and PA2841 and foaB and PA5188) or (PA2550 and PA2841 and faoA and PA3454) or (PA2550 and PA2841 and PA3454 and PA5188) or (PA2550 and PA2940 and faoA) and PA3426 or (PA2550 and PA2940 and faoA) and PA4330 or (PA2550 and PA2940 and faoA) and PA5188 or (PA2550 and PA2940 and PA3426 and PA5188) or (PA2550 and PA2940 and PA4330 and PA5188) or (PA2550 and foaB and faoA) and PA3426 or (PA2550 and foaB and faoA) and PA4330 or (PA2550 and foaB and faoA) and PA5188 or (PA2550 and foaB and PA3426 and PA5188) or (PA2550 and foaB and PA4330 and PA5188) or (PA2550 and faoA and PA3426 and PA3454) or (PA2550 and faoA and PA3454) and PA4330 or (PA2550 and faoA and PA3454) and PA5188 or (PA2550 and PA3426 and PA3454 and PA5188) or (PA2550 and PA3454 and PA4330 and PA5188) or PA2767 and (PA2815 and PA2940 and faoA) or (PA2767 and PA2815 and PA2940 and PA5188) or PA2767 and (PA2815 and foaB and faoA) or (PA2767 and PA2815 and foaB and PA5188) or PA2767 and (PA2815 and faoA and PA3454) or (PA2767 and PA2815 and PA3454 and PA5188) or PA2767 and (PA2940 and faoA and PA4435) or PA2767 and (PA2940 and faoA and PA4994) or (PA2767 and PA2940 and PA4435 and PA5188) or (PA2767 and PA2940 and PA4994 and PA5188) or PA2767 and (foaB and faoA and PA4435) or PA2767 and (foaB and faoA and PA4994) or (PA2767 and foaB and PA4435 and PA5188) or (PA2767 and foaB and PA4994 and PA5188) or PA2767 and (faoA and PA3454 and PA4435) or PA2767 and (faoA and PA3454 and PA4994) or (PA2767 and PA3454 and PA4435 and PA5188) or (PA2767 and PA3454 and PA4994 and PA5188) or (PA2815 and PA2841 and PA2940 and faoA) or (PA2815 and PA2841 and PA2940 and PA5188) or (PA2815 and PA2841 and foaB and faoA) or (PA2815 and PA2841 and foaB and PA5188) or (PA2815 and PA2841 and faoA and PA3454) or (PA2815 and PA2841 and PA3454 and PA5188) or (PA2815 and PA2940 and faoA) and PA3426 or (PA2815 and PA2940 and faoA) and PA4330 or (PA2815 and PA2940 and faoA) and PA5188 or (PA2815 and PA2940 and PA3426 and PA5188) or (PA2815 and PA2940 and PA4330 and PA5188) or (PA2815 and foaB and faoA) and PA3426 or (PA2815 and foaB and faoA) and PA4330 or (PA2815 and foaB and faoA) and PA5188 or (PA2815 and foaB and PA3426 and PA5188) or (PA2815 and foaB and PA4330 and PA5188) or (PA2815 and faoA and PA3426 and PA3454) or (PA2815 and faoA and PA3454) and PA4330 or (PA2815 and faoA and PA3454) and PA5188 or (PA2815 and PA3426 and PA3454 and PA5188) or (PA2815 and PA3454 and PA4330 and PA5188) or PA2841 and (PA2940 and faoA and PA4435) or PA2841 and (PA2940 and faoA and PA4994) or (PA2841 and PA2940 and PA4435 and PA5188) or (PA2841 and PA2940 and PA4994 and PA5188) or PA2841 and (foaB and faoA and PA4435) or PA2841 and (foaB and faoA and PA4994) or (PA2841 and foaB and PA4435 and PA5188) or (PA2841 and foaB and PA4994 and PA5188) or PA2841 and (faoA and PA3454 and PA4435) or PA2841 and (faoA and PA3454 and PA4994) or (PA2841 and PA3454 and PA4435 and PA5188) or (PA2841 and PA3454 and PA4994 and PA5188) or (PA2940 and faoA and PA3426 and PA4435) or (PA2940 and faoA and PA3426 and PA4994) or (PA2940 and faoA and PA4330 and PA4435) or (PA2940 and faoA and PA4330 and PA4994) or (PA2940 and faoA and PA4435) and PA5188 or (PA2940 and faoA and PA4994) and PA5188 or (PA2940 and PA3426 and PA4435 and PA5188) or (PA2940 and PA3426 and PA4994 and PA5188) or (PA2940 and PA4330 and PA4435 and PA5188) or (PA2940 and PA4330 and PA4994 and PA5188) or (foaB and faoA and PA3426 and PA4435) or (foaB and faoA and PA3426 and PA4994) or (foaB and faoA and PA4330 and PA4435) or (foaB and faoA and PA4330 and PA4994) or (foaB and faoA and PA4435) and PA5188 or (foaB and faoA and PA4994) and PA5188 or (foaB and PA3426 and PA4435 and PA5188) or (foaB and PA3426 and PA4994 and PA5188) or (foaB and PA4330 and PA4435 and PA5188) or (foaB and PA4330 and PA4994 and PA5188) or (faoA and PA3426 and PA3454 and PA4435) or (faoA and PA3426 and PA3454 and PA4994) or (faoA and PA3454 and PA4330 and PA4435) or (faoA and PA3454 and PA4330 and PA4994) or (faoA and PA3454 and PA4435) and PA5188 or (faoA and PA3454 and PA4994) and PA5188 or (PA3426 and PA3454 and PA4435 and PA5188) or (PA3426 and PA3454 and PA4994 and PA5188) or (PA3454 and PA4330 and PA4435 and PA5188) or (PA3454 and PA4330 and PA4994 and PA5188)
   Note: PROTEIN_ASSOCIATION: (PA0879 or PA1187 or PA1535 or PA2550 or PA4435 or PA4994 or PA2815) and (PA0744 or PA0745 or PA1021 or PA1240 or PA1629 or PA1737 or PA1748 or PA1821 or PA2767 or PA2841 or FaoA or PA3426 or PA4330) and (PA1737 or FaoA or PA5188) and (PA2940 or FoaB or PA3454)
PROTEIN_CLASS: 2.3.1.16|1.1.1.35|4.2.1.17|1.3.8.7|1.3.99.-
SOURCE: Curation
DGR: null
DGR_ERROR: null
KEGG: null
METACYC: null
BIGG: null
IMO1056: null
KEGG_PATHWAY: null
METACYC_PATHWAY: null
MODELSEED_PATHWAY: null
REFERENCES: null

78. 15-Methylhexadecanoyl-CoA degradation via beta oxidation
   6 H2O + 6 NAD + 6 CoA + 6 FAD + 15-Methylhexadecanoyl-CoA => 6 NADH + 6 Acetyl-CoA + 6 H+ + 6 FADH2 + Isovaleryl-CoA  (cytosol)
   Genes: (PA0879 and PA1737 and PA2940) or (PA0879 and PA1737 and foaB) or (PA0879 and PA1737 and PA3454) or (PA0879 and PA2940 and faoA) or (PA0879 and foaB and faoA) or (PA0879 and faoA and PA3454) or (PA1187 and PA1737 and PA2940) or (PA1187 and PA1737 and foaB) or (PA1187 and PA1737 and PA3454) or (PA1187 and PA2940 and faoA) or (PA1187 and foaB and faoA) or (PA1187 and faoA and PA3454) or (PA1535 and PA1737 and PA2940) or (PA1535 and PA1737 and foaB) or (PA1535 and PA1737 and PA3454) or (PA1535 and PA2940 and faoA) or (PA1535 and foaB and faoA) or (PA1535 and faoA and PA3454) or (PA1737 and PA2550 and PA2940) or (PA1737 and PA2550 and foaB) or (PA1737 and PA2550 and PA3454) or (PA1737 and PA2815 and PA2940) or (PA1737 and PA2815 and foaB) or (PA1737 and PA2815 and PA3454) or (PA1737 and PA2940 and PA4435) or (PA1737 and PA2940 and PA4994) or (PA1737 and foaB and PA4435) or (PA1737 and foaB and PA4994) or (PA1737 and PA3454 and PA4435) or (PA1737 and PA3454 and PA4994) or (PA2550 and PA2940 and faoA) or (PA2550 and foaB and faoA) or (PA2550 and faoA and PA3454) or (PA2815 and PA2940 and faoA) or (PA2815 and foaB and faoA) or (PA2815 and faoA and PA3454) or (PA2940 and faoA and PA4435) or (PA2940 and faoA and PA4994) or (foaB and faoA and PA4435) or (foaB and faoA and PA4994) or (faoA and PA3454 and PA4435) or (faoA and PA3454 and PA4994) or PA0744 and (PA0879 and PA1737 and PA2940) or PA0744 and (PA0879 and PA1737 and foaB) or PA0744 and (PA0879 and PA1737 and PA3454) or PA0744 and (PA0879 and PA2940 and faoA) or (PA0744 and PA0879 and PA2940 and PA5188) or PA0744 and (PA0879 and foaB and faoA) or (PA0744 and PA0879 and foaB and PA5188) or PA0744 and (PA0879 and faoA and PA3454) or (PA0744 and PA0879 and PA3454 and PA5188) or PA0744 and (PA1187 and PA1737 and PA2940) or PA0744 and (PA1187 and PA1737 and foaB) or PA0744 and (PA1187 and PA1737 and PA3454) or PA0744 and (PA1187 and PA2940 and faoA) or (PA0744 and PA1187 and PA2940 and PA5188) or PA0744 and (PA1187 and foaB and faoA) or (PA0744 and PA1187 and foaB and PA5188) or PA0744 and (PA1187 and faoA and PA3454) or (PA0744 and PA1187 and PA3454 and PA5188) or PA0744 and (PA1535 and PA1737 and PA2940) or PA0744 and (PA1535 and PA1737 and foaB) or PA0744 and (PA1535 and PA1737 and PA3454) or PA0744 and (PA1535 and PA2940 and faoA) or (PA0744 and PA1535 and PA2940 and PA5188) or PA0744 and (PA1535 and foaB and faoA) or (PA0744 and PA1535 and foaB and PA5188) or PA0744 and (PA1535 and faoA and PA3454) or (PA0744 and PA1535 and PA3454 and PA5188) or PA0744 and (PA1737 and PA2550 and PA2940) or PA0744 and (PA1737 and PA2550 and foaB) or PA0744 and (PA1737 and PA2550 and PA3454) or PA0744 and (PA1737 and PA2815 and PA2940) or PA0744 and (PA1737 and PA2815 and foaB) or PA0744 and (PA1737 and PA2815 and PA3454) or PA0744 and (PA1737 and PA2940 and PA4435) or PA0744 and (PA1737 and PA2940 and PA4994) or PA0744 and (PA1737 and foaB and PA4435) or PA0744 and (PA1737 and foaB and PA4994) or PA0744 and (PA1737 and PA3454 and PA4435) or PA0744 and (PA1737 and PA3454 and PA4994) or PA0744 and (PA2550 and PA2940 and faoA) or (PA0744 and PA2550 and PA2940 and PA5188) or PA0744 and (PA2550 and foaB and faoA) or (PA0744 and PA2550 and foaB and PA5188) or PA0744 and (PA2550 and faoA and PA3454) or (PA0744 and PA2550 and PA3454 and PA5188) or PA0744 and (PA2815 and PA2940 and faoA) or (PA0744 and PA2815 and PA2940 and PA5188) or PA0744 and (PA2815 and foaB and faoA) or (PA0744 and PA2815 and foaB and PA5188) or PA0744 and (PA2815 and faoA and PA3454) or (PA0744 and PA2815 and PA3454 and PA5188) or PA0744 and (PA2940 and faoA and PA4435) or PA0744 and (PA2940 and faoA and PA4994) or (PA0744 and PA2940 and PA4435 and PA5188) or (PA0744 and PA2940 and PA4994 and PA5188) or PA0744 and (foaB and faoA and PA4435) or PA0744 and (foaB and faoA and PA4994) or (PA0744 and foaB and PA4435 and PA5188) or (PA0744 and foaB and PA4994 and PA5188) or PA0744 and (faoA and PA3454 and PA4435) or PA0744 and (faoA and PA3454 and PA4994) or (PA0744 and PA3454 and PA4435 and PA5188) or (PA0744 and PA3454 and PA4994 and PA5188) or PA0745 and (PA0879 and PA1737 and PA2940) or PA0745 and (PA0879 and PA1737 and foaB) or PA0745 and (PA0879 and PA1737 and PA3454) or PA0745 and (PA0879 and PA2940 and faoA) or (PA0745 and PA0879 and PA2940 and PA5188) or PA0745 and (PA0879 and foaB and faoA) or (PA0745 and PA0879 and foaB and PA5188) or PA0745 and (PA0879 and faoA and PA3454) or (PA0745 and PA0879 and PA3454 and PA5188) or PA0745 and (PA1187 and PA1737 and PA2940) or PA0745 and (PA1187 and PA1737 and foaB) or PA0745 and (PA1187 and PA1737 and PA3454) or PA0745 and (PA1187 and PA2940 and faoA) or (PA0745 and PA1187 and PA2940 and PA5188) or PA0745 and (PA1187 and foaB and faoA) or (PA0745 and PA1187 and foaB and PA5188) or PA0745 and (PA1187 and faoA and PA3454) or (PA0745 and PA1187 and PA3454 and PA5188) or PA0745 and (PA1535 and PA1737 and PA2940) or PA0745 and (PA1535 and PA1737 and foaB) or PA0745 and (PA1535 and PA1737 and PA3454) or PA0745 and (PA1535 and PA2940 and faoA) or (PA0745 and PA1535 and PA2940 and PA5188) or PA0745 and (PA1535 and foaB and faoA) or (PA0745 and PA1535 and foaB and PA5188) or PA0745 and (PA1535 and faoA and PA3454) or (PA0745 and PA1535 and PA3454 and PA5188) or PA0745 and (PA1737 and PA2550 and PA2940) or PA0745 and (PA1737 and PA2550 and foaB) or PA0745 and (PA1737 and PA2550 and PA3454) or PA0745 and (PA1737 and PA2815 and PA2940) or PA0745 and (PA1737 and PA2815 and foaB) or PA0745 and (PA1737 and PA2815 and PA3454) or PA0745 and (PA1737 and PA2940 and PA4435) or PA0745 and (PA1737 and PA2940 and PA4994) or PA0745 and (PA1737 and foaB and PA4435) or PA0745 and (PA1737 and foaB and PA4994) or PA0745 and (PA1737 and PA3454 and PA4435) or PA0745 and (PA1737 and PA3454 and PA4994) or PA0745 and (PA2550 and PA2940 and faoA) or (PA0745 and PA2550 and PA2940 and PA5188) or PA0745 and (PA2550 and foaB and faoA) or (PA0745 and PA2550 and foaB and PA5188) or PA0745 and (PA2550 and faoA and PA3454) or (PA0745 and PA2550 and PA3454 and PA5188) or PA0745 and (PA2815 and PA2940 and faoA) or (PA0745 and PA2815 and PA2940 and PA5188) or PA0745 and (PA2815 and foaB and faoA) or (PA0745 and PA2815 and foaB and PA5188) or PA0745 and (PA2815 and faoA and PA3454) or (PA0745 and PA2815 and PA3454 and PA5188) or PA0745 and (PA2940 and faoA and PA4435) or PA0745 and (PA2940 and faoA and PA4994) or (PA0745 and PA2940 and PA4435 and PA5188) or (PA0745 and PA2940 and PA4994 and PA5188) or PA0745 and (foaB and faoA and PA4435) or PA0745 and (foaB and faoA and PA4994) or (PA0745 and foaB and PA4435 and PA5188) or (PA0745 and foaB and PA4994 and PA5188) or PA0745 and (faoA and PA3454 and PA4435) or PA0745 and (faoA and PA3454 and PA4994) or (PA0745 and PA3454 and PA4435 and PA5188) or (PA0745 and PA3454 and PA4994 and PA5188) or (PA0879 and PA1021 and PA1737 and PA2940) or (PA0879 and PA1021 and PA1737 and foaB) or (PA0879 and PA1021 and PA1737 and PA3454) or (PA0879 and PA1021 and PA2940 and faoA) or (PA0879 and PA1021 and PA2940 and PA5188) or (PA0879 and PA1021 and foaB and faoA) or (PA0879 and PA1021 and foaB and PA5188) or (PA0879 and PA1021 and faoA and PA3454) or (PA0879 and PA1021 and PA3454 and PA5188) or (PA0879 and PA1240 and PA1737 and PA2940) or (PA0879 and PA1240 and PA1737 and foaB) or (PA0879 and PA1240 and PA1737 and PA3454) or (PA0879 and PA1240 and PA2940 and faoA) or (PA0879 and PA1240 and PA2940 and PA5188) or (PA0879 and PA1240 and foaB and faoA) or (PA0879 and PA1240 and foaB and PA5188) or (PA0879 and PA1240 and faoA and PA3454) or (PA0879 and PA1240 and PA3454 and PA5188) or (PA0879 and PA1629 and PA1737 and PA2940) or (PA0879 and PA1629 and PA1737 and foaB) or (PA0879 and PA1629 and PA1737 and PA3454) or (PA0879 and PA1629 and PA2940 and faoA) or (PA0879 and PA1629 and PA2940 and PA5188) or (PA0879 and PA1629 and foaB and faoA) or (PA0879 and PA1629 and foaB and PA5188) or (PA0879 and PA1629 and faoA and PA3454) or (PA0879 and PA1629 and PA3454 and PA5188) or (PA0879 and PA1737 and PA1748 and PA2940) or (PA0879 and PA1737 and PA1748 and foaB) or (PA0879 and PA1737 and PA1748 and PA3454) or (PA0879 and PA1737 and PA1821 and PA2940) or (PA0879 and PA1737 and PA1821 and foaB) or (PA0879 and PA1737 and PA1821 and PA3454) or (PA0879 and PA1737 and PA2767 and PA2940) or (PA0879 and PA1737 and PA2767 and foaB) or (PA0879 and PA1737 and PA2767 and PA3454) or (PA0879 and PA1737 and PA2841 and PA2940) or (PA0879 and PA1737 and PA2841 and foaB) or (PA0879 and PA1737 and PA2841 and PA3454) or (PA0879 and PA1737 and PA2940) and faoA or (PA0879 and PA1737 and PA2940) and PA3426 or (PA0879 and PA1737 and PA2940) and PA4330 or (PA0879 and PA1737 and PA2940) and PA5188 or (PA0879 and PA1737 and foaB) and faoA or (PA0879 and PA1737 and foaB) and PA3426 or (PA0879 and PA1737 and foaB) and PA4330 or (PA0879 and PA1737 and foaB) and PA5188 or (PA0879 and PA1737 and faoA and PA3454) or (PA0879 and PA1737 and PA3426 and PA3454) or (PA0879 and PA1737 and PA3454) and PA4330 or (PA0879 and PA1737 and PA3454) and PA5188 or (PA0879 and PA1748 and PA2940 and faoA) or (PA0879 and PA1748 and PA2940 and PA5188) or (PA0879 and PA1748 and foaB and faoA) or (PA0879 and PA1748 and foaB and PA5188) or (PA0879 and PA1748 and faoA and PA3454) or (PA0879 and PA1748 and PA3454 and PA5188) or (PA0879 and PA1821 and PA2940 and faoA) or (PA0879 and PA1821 and PA2940 and PA5188) or (PA0879 and PA1821 and foaB and faoA) or (PA0879 and PA1821 and foaB and PA5188) or (PA0879 and PA1821 and faoA and PA3454) or (PA0879 and PA1821 and PA3454 and PA5188) or (PA0879 and PA2767 and PA2940 and faoA) or (PA0879 and PA2767 and PA2940 and PA5188) or (PA0879 and PA2767 and foaB and faoA) or (PA0879 and PA2767 and foaB and PA5188) or (PA0879 and PA2767 and faoA and PA3454) or (PA0879 and PA2767 and PA3454 and PA5188) or (PA0879 and PA2841 and PA2940 and faoA) or (PA0879 and PA2841 and PA2940 and PA5188) or (PA0879 and PA2841 and foaB and faoA) or (PA0879 and PA2841 and foaB and PA5188) or (PA0879 and PA2841 and faoA and PA3454) or (PA0879 and PA2841 and PA3454 and PA5188) or (PA0879 and PA2940 and faoA) and PA3426 or (PA0879 and PA2940 and faoA) and PA4330 or (PA0879 and PA2940 and faoA) and PA5188 or (PA0879 and PA2940 and PA3426 and PA5188) or (PA0879 and PA2940 and PA4330 and PA5188) or (PA0879 and foaB and faoA) and PA3426 or (PA0879 and foaB and faoA) and PA4330 or (PA0879 and foaB and faoA) and PA5188 or (PA0879 and foaB and PA3426 and PA5188) or (PA0879 and foaB and PA4330 and PA5188) or (PA0879 and faoA and PA3426 and PA3454) or (PA0879 and faoA and PA3454) and PA4330 or (PA0879 and faoA and PA3454) and PA5188 or (PA0879 and PA3426 and PA3454 and PA5188) or (PA0879 and PA3454 and PA4330 and PA5188) or PA1021 and (PA1187 and PA1737 and PA2940) or PA1021 and (PA1187 and PA1737 and foaB) or PA1021 and (PA1187 and PA1737 and PA3454) or PA1021 and (PA1187 and PA2940 and faoA) or (PA1021 and PA1187 and PA2940 and PA5188) or PA1021 and (PA1187 and foaB and faoA) or (PA1021 and PA1187 and foaB and PA5188) or PA1021 and (PA1187 and faoA and PA3454) or (PA1021 and PA1187 and PA3454 and PA5188) or PA1021 and (PA1535 and PA1737 and PA2940) or PA1021 and (PA1535 and PA1737 and foaB) or PA1021 and (PA1535 and PA1737 and PA3454) or PA1021 and (PA1535 and PA2940 and faoA) or (PA1021 and PA1535 and PA2940 and PA5188) or PA1021 and (PA1535 and foaB and faoA) or (PA1021 and PA1535 and foaB and PA5188) or PA1021 and (PA1535 and faoA and PA3454) or (PA1021 and PA1535 and PA3454 and PA5188) or PA1021 and (PA1737 and PA2550 and PA2940) or PA1021 and (PA1737 and PA2550 and foaB) or PA1021 and (PA1737 and PA2550 and PA3454) or PA1021 and (PA1737 and PA2815 and PA2940) or PA1021 and (PA1737 and PA2815 and foaB) or PA1021 and (PA1737 and PA2815 and PA3454) or PA1021 and (PA1737 and PA2940 and PA4435) or PA1021 and (PA1737 and PA2940 and PA4994) or PA1021 and (PA1737 and foaB and PA4435) or PA1021 and (PA1737 and foaB and PA4994) or PA1021 and (PA1737 and PA3454 and PA4435) or PA1021 and (PA1737 and PA3454 and PA4994) or PA1021 and (PA2550 and PA2940 and faoA) or (PA1021 and PA2550 and PA2940 and PA5188) or PA1021 and (PA2550 and foaB and faoA) or (PA1021 and PA2550 and foaB and PA5188) or PA1021 and (PA2550 and faoA and PA3454) or (PA1021 and PA2550 and PA3454 and PA5188) or PA1021 and (PA2815 and PA2940 and faoA) or (PA1021 and PA2815 and PA2940 and PA5188) or PA1021 and (PA2815 and foaB and faoA) or (PA1021 and PA2815 and foaB and PA5188) or PA1021 and (PA2815 and faoA and PA3454) or (PA1021 and PA2815 and PA3454 and PA5188) or PA1021 and (PA2940 and faoA and PA4435) or PA1021 and (PA2940 and faoA and PA4994) or (PA1021 and PA2940 and PA4435 and PA5188) or (PA1021 and PA2940 and PA4994 and PA5188) or PA1021 and (foaB and faoA and PA4435) or PA1021 and (foaB and faoA and PA4994) or (PA1021 and foaB and PA4435 and PA5188) or (PA1021 and foaB and PA4994 and PA5188) or PA1021 and (faoA and PA3454 and PA4435) or PA1021 and (faoA and PA3454 and PA4994) or (PA1021 and PA3454 and PA4435 and PA5188) or (PA1021 and PA3454 and PA4994 and PA5188) or (PA1187 and PA1240 and PA1737 and PA2940) or (PA1187 and PA1240 and PA1737 and foaB) or (PA1187 and PA1240 and PA1737 and PA3454) or (PA1187 and PA1240 and PA2940 and faoA) or (PA1187 and PA1240 and PA2940 and PA5188) or (PA1187 and PA1240 and foaB and faoA) or (PA1187 and PA1240 and foaB and PA5188) or (PA1187 and PA1240 and faoA and PA3454) or (PA1187 and PA1240 and PA3454 and PA5188) or (PA1187 and PA1629 and PA1737 and PA2940) or (PA1187 and PA1629 and PA1737 and foaB) or (PA1187 and PA1629 and PA1737 and PA3454) or (PA1187 and PA1629 and PA2940 and faoA) or (PA1187 and PA1629 and PA2940 and PA5188) or (PA1187 and PA1629 and foaB and faoA) or (PA1187 and PA1629 and foaB and PA5188) or (PA1187 and PA1629 and faoA and PA3454) or (PA1187 and PA1629 and PA3454 and PA5188) or (PA1187 and PA1737 and PA1748 and PA2940) or (PA1187 and PA1737 and PA1748 and foaB) or (PA1187 and PA1737 and PA1748 and PA3454) or (PA1187 and PA1737 and PA1821 and PA2940) or (PA1187 and PA1737 and PA1821 and foaB) or (PA1187 and PA1737 and PA1821 and PA3454) or (PA1187 and PA1737 and PA2767 and PA2940) or (PA1187 and PA1737 and PA2767 and foaB) or (PA1187 and PA1737 and PA2767 and PA3454) or (PA1187 and PA1737 and PA2841 and PA2940) or (PA1187 and PA1737 and PA2841 and foaB) or (PA1187 and PA1737 and PA2841 and PA3454) or (PA1187 and PA1737 and PA2940) and faoA or (PA1187 and PA1737 and PA2940) and PA3426 or (PA1187 and PA1737 and PA2940) and PA4330 or (PA1187 and PA1737 and PA2940) and PA5188 or (PA1187 and PA1737 and foaB) and faoA or (PA1187 and PA1737 and foaB) and PA3426 or (PA1187 and PA1737 and foaB) and PA4330 or (PA1187 and PA1737 and foaB) and PA5188 or (PA1187 and PA1737 and faoA and PA3454) or (PA1187 and PA1737 and PA3426 and PA3454) or (PA1187 and PA1737 and PA3454) and PA4330 or (PA1187 and PA1737 and PA3454) and PA5188 or (PA1187 and PA1748 and PA2940 and faoA) or (PA1187 and PA1748 and PA2940 and PA5188) or (PA1187 and PA1748 and foaB and faoA) or (PA1187 and PA1748 and foaB and PA5188) or (PA1187 and PA1748 and faoA and PA3454) or (PA1187 and PA1748 and PA3454 and PA5188) or (PA1187 and PA1821 and PA2940 and faoA) or (PA1187 and PA1821 and PA2940 and PA5188) or (PA1187 and PA1821 and foaB and faoA) or (PA1187 and PA1821 and foaB and PA5188) or (PA1187 and PA1821 and faoA and PA3454) or (PA1187 and PA1821 and PA3454 and PA5188) or (PA1187 and PA2767 and PA2940 and faoA) or (PA1187 and PA2767 and PA2940 and PA5188) or (PA1187 and PA2767 and foaB and faoA) or (PA1187 and PA2767 and foaB and PA5188) or (PA1187 and PA2767 and faoA and PA3454) or (PA1187 and PA2767 and PA3454 and PA5188) or (PA1187 and PA2841 and PA2940 and faoA) or (PA1187 and PA2841 and PA2940 and PA5188) or (PA1187 and PA2841 and foaB and faoA) or (PA1187 and PA2841 and foaB and PA5188) or (PA1187 and PA2841 and faoA and PA3454) or (PA1187 and PA2841 and PA3454 and PA5188) or (PA1187 and PA2940 and faoA) and PA3426 or (PA1187 and PA2940 and faoA) and PA4330 or (PA1187 and PA2940 and faoA) and PA5188 or (PA1187 and PA2940 and PA3426 and PA5188) or (PA1187 and PA2940 and PA4330 and PA5188) or (PA1187 and foaB and faoA) and PA3426 or (PA1187 and foaB and faoA) and PA4330 or (PA1187 and foaB and faoA) and PA5188 or (PA1187 and foaB and PA3426 and PA5188) or (PA1187 and foaB and PA4330 and PA5188) or (PA1187 and faoA and PA3426 and PA3454) or (PA1187 and faoA and PA3454) and PA4330 or (PA1187 and faoA and PA3454) and PA5188 or (PA1187 and PA3426 and PA3454 and PA5188) or (PA1187 and PA3454 and PA4330 and PA5188) or PA1240 and (PA1535 and PA1737 and PA2940) or PA1240 and (PA1535 and PA1737 and foaB) or PA1240 and (PA1535 and PA1737 and PA3454) or PA1240 and (PA1535 and PA2940 and faoA) or (PA1240 and PA1535 and PA2940 and PA5188) or PA1240 and (PA1535 and foaB and faoA) or (PA1240 and PA1535 and foaB and PA5188) or PA1240 and (PA1535 and faoA and PA3454) or (PA1240 and PA1535 and PA3454 and PA5188) or PA1240 and (PA1737 and PA2550 and PA2940) or PA1240 and (PA1737 and PA2550 and foaB) or PA1240 and (PA1737 and PA2550 and PA3454) or PA1240 and (PA1737 and PA2815 and PA2940) or PA1240 and (PA1737 and PA2815 and foaB) or PA1240 and (PA1737 and PA2815 and PA3454) or PA1240 and (PA1737 and PA2940 and PA4435) or PA1240 and (PA1737 and PA2940 and PA4994) or PA1240 and (PA1737 and foaB and PA4435) or PA1240 and (PA1737 and foaB and PA4994) or PA1240 and (PA1737 and PA3454 and PA4435) or PA1240 and (PA1737 and PA3454 and PA4994) or PA1240 and (PA2550 and PA2940 and faoA) or (PA1240 and PA2550 and PA2940 and PA5188) or PA1240 and (PA2550 and foaB and faoA) or (PA1240 and PA2550 and foaB and PA5188) or PA1240 and (PA2550 and faoA and PA3454) or (PA1240 and PA2550 and PA3454 and PA5188) or PA1240 and (PA2815 and PA2940 and faoA) or (PA1240 and PA2815 and PA2940 and PA5188) or PA1240 and (PA2815 and foaB and faoA) or (PA1240 and PA2815 and foaB and PA5188) or PA1240 and (PA2815 and faoA and PA3454) or (PA1240 and PA2815 and PA3454 and PA5188) or PA1240 and (PA2940 and faoA and PA4435) or PA1240 and (PA2940 and faoA and PA4994) or (PA1240 and PA2940 and PA4435 and PA5188) or (PA1240 and PA2940 and PA4994 and PA5188) or PA1240 and (foaB and faoA and PA4435) or PA1240 and (foaB and faoA and PA4994) or (PA1240 and foaB and PA4435 and PA5188) or (PA1240 and foaB and PA4994 and PA5188) or PA1240 and (faoA and PA3454 and PA4435) or PA1240 and (faoA and PA3454 and PA4994) or (PA1240 and PA3454 and PA4435 and PA5188) or (PA1240 and PA3454 and PA4994 and PA5188) or (PA1535 and PA1629 and PA1737 and PA2940) or (PA1535 and PA1629 and PA1737 and foaB) or (PA1535 and PA1629 and PA1737 and PA3454) or (PA1535 and PA1629 and PA2940 and faoA) or (PA1535 and PA1629 and PA2940 and PA5188) or (PA1535 and PA1629 and foaB and faoA) or (PA1535 and PA1629 and foaB and PA5188) or (PA1535 and PA1629 and faoA and PA3454) or (PA1535 and PA1629 and PA3454 and PA5188) or (PA1535 and PA1737 and PA1748 and PA2940) or (PA1535 and PA1737 and PA1748 and foaB) or (PA1535 and PA1737 and PA1748 and PA3454) or (PA1535 and PA1737 and PA1821 and PA2940) or (PA1535 and PA1737 and PA1821 and foaB) or (PA1535 and PA1737 and PA1821 and PA3454) or (PA1535 and PA1737 and PA2767 and PA2940) or (PA1535 and PA1737 and PA2767 and foaB) or (PA1535 and PA1737 and PA2767 and PA3454) or (PA1535 and PA1737 and PA2841 and PA2940) or (PA1535 and PA1737 and PA2841 and foaB) or (PA1535 and PA1737 and PA2841 and PA3454) or (PA1535 and PA1737 and PA2940) and faoA or (PA1535 and PA1737 and PA2940) and PA3426 or (PA1535 and PA1737 and PA2940) and PA4330 or (PA1535 and PA1737 and PA2940) and PA5188 or (PA1535 and PA1737 and foaB) and faoA or (PA1535 and PA1737 and foaB) and PA3426 or (PA1535 and PA1737 and foaB) and PA4330 or (PA1535 and PA1737 and foaB) and PA5188 or (PA1535 and PA1737 and faoA and PA3454) or (PA1535 and PA1737 and PA3426 and PA3454) or (PA1535 and PA1737 and PA3454) and PA4330 or (PA1535 and PA1737 and PA3454) and PA5188 or (PA1535 and PA1748 and PA2940 and faoA) or (PA1535 and PA1748 and PA2940 and PA5188) or (PA1535 and PA1748 and foaB and faoA) or (PA1535 and PA1748 and foaB and PA5188) or (PA1535 and PA1748 and faoA and PA3454) or (PA1535 and PA1748 and PA3454 and PA5188) or (PA1535 and PA1821 and PA2940 and faoA) or (PA1535 and PA1821 and PA2940 and PA5188) or (PA1535 and PA1821 and foaB and faoA) or (PA1535 and PA1821 and foaB and PA5188) or (PA1535 and PA1821 and faoA and PA3454) or (PA1535 and PA1821 and PA3454 and PA5188) or (PA1535 and PA2767 and PA2940 and faoA) or (PA1535 and PA2767 and PA2940 and PA5188) or (PA1535 and PA2767 and foaB and faoA) or (PA1535 and PA2767 and foaB and PA5188) or (PA1535 and PA2767 and faoA and PA3454) or (PA1535 and PA2767 and PA3454 and PA5188) or (PA1535 and PA2841 and PA2940 and faoA) or (PA1535 and PA2841 and PA2940 and PA5188) or (PA1535 and PA2841 and foaB and faoA) or (PA1535 and PA2841 and foaB and PA5188) or (PA1535 and PA2841 and faoA and PA3454) or (PA1535 and PA2841 and PA3454 and PA5188) or (PA1535 and PA2940 and faoA) and PA3426 or (PA1535 and PA2940 and faoA) and PA4330 or (PA1535 and PA2940 and faoA) and PA5188 or (PA1535 and PA2940 and PA3426 and PA5188) or (PA1535 and PA2940 and PA4330 and PA5188) or (PA1535 and foaB and faoA) and PA3426 or (PA1535 and foaB and faoA) and PA4330 or (PA1535 and foaB and faoA) and PA5188 or (PA1535 and foaB and PA3426 and PA5188) or (PA1535 and foaB and PA4330 and PA5188) or (PA1535 and faoA and PA3426 and PA3454) or (PA1535 and faoA and PA3454) and PA4330 or (PA1535 and faoA and PA3454) and PA5188 or (PA1535 and PA3426 and PA3454 and PA5188) or (PA1535 and PA3454 and PA4330 and PA5188) or PA1629 and (PA1737 and PA2550 and PA2940) or PA1629 and (PA1737 and PA2550 and foaB) or PA1629 and (PA1737 and PA2550 and PA3454) or PA1629 and (PA1737 and PA2815 and PA2940) or PA1629 and (PA1737 and PA2815 and foaB) or PA1629 and (PA1737 and PA2815 and PA3454) or PA1629 and (PA1737 and PA2940 and PA4435) or PA1629 and (PA1737 and PA2940 and PA4994) or PA1629 and (PA1737 and foaB and PA4435) or PA1629 and (PA1737 and foaB and PA4994) or PA1629 and (PA1737 and PA3454 and PA4435) or PA1629 and (PA1737 and PA3454 and PA4994) or PA1629 and (PA2550 and PA2940 and faoA) or (PA1629 and PA2550 and PA2940 and PA5188) or PA1629 and (PA2550 and foaB and faoA) or (PA1629 and PA2550 and foaB and PA5188) or PA1629 and (PA2550 and faoA and PA3454) or (PA1629 and PA2550 and PA3454 and PA5188) or PA1629 and (PA2815 and PA2940 and faoA) or (PA1629 and PA2815 and PA2940 and PA5188) or PA1629 and (PA2815 and foaB and faoA) or (PA1629 and PA2815 and foaB and PA5188) or PA1629 and (PA2815 and faoA and PA3454) or (PA1629 and PA2815 and PA3454 and PA5188) or PA1629 and (PA2940 and faoA and PA4435) or PA1629 and (PA2940 and faoA and PA4994) or (PA1629 and PA2940 and PA4435 and PA5188) or (PA1629 and PA2940 and PA4994 and PA5188) or PA1629 and (foaB and faoA and PA4435) or PA1629 and (foaB and faoA and PA4994) or (PA1629 and foaB and PA4435 and PA5188) or (PA1629 and foaB and PA4994 and PA5188) or PA1629 and (faoA and PA3454 and PA4435) or PA1629 and (faoA and PA3454 and PA4994) or (PA1629 and PA3454 and PA4435 and PA5188) or (PA1629 and PA3454 and PA4994 and PA5188) or (PA1737 and PA1748 and PA2550 and PA2940) or (PA1737 and PA1748 and PA2550 and foaB) or (PA1737 and PA1748 and PA2550 and PA3454) or (PA1737 and PA1748 and PA2815 and PA2940) or (PA1737 and PA1748 and PA2815 and foaB) or (PA1737 and PA1748 and PA2815 and PA3454) or (PA1737 and PA1748 and PA2940 and PA4435) or (PA1737 and PA1748 and PA2940 and PA4994) or (PA1737 and PA1748 and foaB and PA4435) or (PA1737 and PA1748 and foaB and PA4994) or (PA1737 and PA1748 and PA3454 and PA4435) or (PA1737 and PA1748 and PA3454 and PA4994) or (PA1737 and PA1821 and PA2550 and PA2940) or (PA1737 and PA1821 and PA2550 and foaB) or (PA1737 and PA1821 and PA2550 and PA3454) or (PA1737 and PA1821 and PA2815 and PA2940) or (PA1737 and PA1821 and PA2815 and foaB) or (PA1737 and PA1821 and PA2815 and PA3454) or (PA1737 and PA1821 and PA2940 and PA4435) or (PA1737 and PA1821 and PA2940 and PA4994) or (PA1737 and PA1821 and foaB and PA4435) or (PA1737 and PA1821 and foaB and PA4994) or (PA1737 and PA1821 and PA3454 and PA4435) or (PA1737 and PA1821 and PA3454 and PA4994) or (PA1737 and PA2550 and PA2767 and PA2940) or (PA1737 and PA2550 and PA2767 and foaB) or (PA1737 and PA2550 and PA2767 and PA3454) or (PA1737 and PA2550 and PA2841 and PA2940) or (PA1737 and PA2550 and PA2841 and foaB) or (PA1737 and PA2550 and PA2841 and PA3454) or (PA1737 and PA2550 and PA2940) and faoA or (PA1737 and PA2550 and PA2940) and PA3426 or (PA1737 and PA2550 and PA2940) and PA4330 or (PA1737 and PA2550 and PA2940) and PA5188 or (PA1737 and PA2550 and foaB) and faoA or (PA1737 and PA2550 and foaB) and PA3426 or (PA1737 and PA2550 and foaB) and PA4330 or (PA1737 and PA2550 and foaB) and PA5188 or PA1737 and (PA2550 and faoA and PA3454) or (PA1737 and PA2550 and PA3426 and PA3454) or (PA1737 and PA2550 and PA3454) and PA4330 or (PA1737 and PA2550 and PA3454) and PA5188 or (PA1737 and PA2767 and PA2815 and PA2940) or (PA1737 and PA2767 and PA2815 and foaB) or (PA1737 and PA2767 and PA2815 and PA3454) or (PA1737 and PA2767 and PA2940 and PA4435) or (PA1737 and PA2767 and PA2940 and PA4994) or (PA1737 and PA2767 and foaB and PA4435) or (PA1737 and PA2767 and foaB and PA4994) or (PA1737 and PA2767 and PA3454 and PA4435) or (PA1737 and PA2767 and PA3454 and PA4994) or (PA1737 and PA2815 and PA2841 and PA2940) or (PA1737 and PA2815 and PA2841 and foaB) or (PA1737 and PA2815 and PA2841 and PA3454) or (PA1737 and PA2815 and PA2940) and faoA or (PA1737 and PA2815 and PA2940) and PA3426 or (PA1737 and PA2815 and PA2940) and PA4330 or (PA1737 and PA2815 and PA2940) and PA5188 or (PA1737 and PA2815 and foaB) and faoA or (PA1737 and PA2815 and foaB) and PA3426 or (PA1737 and PA2815 and foaB) and PA4330 or (PA1737 and PA2815 and foaB) and PA5188 or PA1737 and (PA2815 and faoA and PA3454) or (PA1737 and PA2815 and PA3426 and PA3454) or (PA1737 and PA2815 and PA3454) and PA4330 or (PA1737 and PA2815 and PA3454) and PA5188 or (PA1737 and PA2841 and PA2940 and PA4435) or (PA1737 and PA2841 and PA2940 and PA4994) or (PA1737 and PA2841 and foaB and PA4435) or (PA1737 and PA2841 and foaB and PA4994) or (PA1737 and PA2841 and PA3454 and PA4435) or (PA1737 and PA2841 and PA3454 and PA4994) or PA1737 and (PA2940 and faoA and PA4435) or PA1737 and (PA2940 and faoA and PA4994) or (PA1737 and PA2940 and PA3426 and PA4435) or (PA1737 and PA2940 and PA3426 and PA4994) or (PA1737 and PA2940 and PA4330 and PA4435) or (PA1737 and PA2940 and PA4330 and PA4994) or (PA1737 and PA2940 and PA4435) and PA5188 or (PA1737 and PA2940 and PA4994) and PA5188 or PA1737 and (foaB and faoA and PA4435) or PA1737 and (foaB and faoA and PA4994) or (PA1737 and foaB and PA3426 and PA4435) or (PA1737 and foaB and PA3426 and PA4994) or (PA1737 and foaB and PA4330 and PA4435) or (PA1737 and foaB and PA4330 and PA4994) or (PA1737 and foaB and PA4435) and PA5188 or (PA1737 and foaB and PA4994) and PA5188 or PA1737 and (faoA and PA3454 and PA4435) or PA1737 and (faoA and PA3454 and PA4994) or (PA1737 and PA3426 and PA3454 and PA4435) or (PA1737 and PA3426 and PA3454 and PA4994) or (PA1737 and PA3454 and PA4330 and PA4435) or (PA1737 and PA3454 and PA4330 and PA4994) or (PA1737 and PA3454 and PA4435) and PA5188 or (PA1737 and PA3454 and PA4994) and PA5188 or PA1748 and (PA2550 and PA2940 and faoA) or (PA1748 and PA2550 and PA2940 and PA5188) or PA1748 and (PA2550 and foaB and faoA) or (PA1748 and PA2550 and foaB and PA5188) or PA1748 and (PA2550 and faoA and PA3454) or (PA1748 and PA2550 and PA3454 and PA5188) or PA1748 and (PA2815 and PA2940 and faoA) or (PA1748 and PA2815 and PA2940 and PA5188) or PA1748 and (PA2815 and foaB and faoA) or (PA1748 and PA2815 and foaB and PA5188) or PA1748 and (PA2815 and faoA and PA3454) or (PA1748 and PA2815 and PA3454 and PA5188) or PA1748 and (PA2940 and faoA and PA4435) or PA1748 and (PA2940 and faoA and PA4994) or (PA1748 and PA2940 and PA4435 and PA5188) or (PA1748 and PA2940 and PA4994 and PA5188) or PA1748 and (foaB and faoA and PA4435) or PA1748 and (foaB and faoA and PA4994) or (PA1748 and foaB and PA4435 and PA5188) or (PA1748 and foaB and PA4994 and PA5188) or PA1748 and (faoA and PA3454 and PA4435) or PA1748 and (faoA and PA3454 and PA4994) or (PA1748 and PA3454 and PA4435 and PA5188) or (PA1748 and PA3454 and PA4994 and PA5188) or PA1821 and (PA2550 and PA2940 and faoA) or (PA1821 and PA2550 and PA2940 and PA5188) or PA1821 and (PA2550 and foaB and faoA) or (PA1821 and PA2550 and foaB and PA5188) or PA1821 and (PA2550 and faoA and PA3454) or (PA1821 and PA2550 and PA3454 and PA5188) or PA1821 and (PA2815 and PA2940 and faoA) or (PA1821 and PA2815 and PA2940 and PA5188) or PA1821 and (PA2815 and foaB and faoA) or (PA1821 and PA2815 and foaB and PA5188) or PA1821 and (PA2815 and faoA and PA3454) or (PA1821 and PA2815 and PA3454 and PA5188) or PA1821 and (PA2940 and faoA and PA4435) or PA1821 and (PA2940 and faoA and PA4994) or (PA1821 and PA2940 and PA4435 and PA5188) or (PA1821 and PA2940 and PA4994 and PA5188) or PA1821 and (foaB and faoA and PA4435) or PA1821 and (foaB and faoA and PA4994) or (PA1821 and foaB and PA4435 and PA5188) or (PA1821 and foaB and PA4994 and PA5188) or PA1821 and (faoA and PA3454 and PA4435) or PA1821 and (faoA and PA3454 and PA4994) or (PA1821 and PA3454 and PA4435 and PA5188) or (PA1821 and PA3454 and PA4994 and PA5188) or (PA2550 and PA2767 and PA2940 and faoA) or (PA2550 and PA2767 and PA2940 and PA5188) or (PA2550 and PA2767 and foaB and faoA) or (PA2550

Subsystem: Fatty acid degradation